Monoterpenoid biosynthesis in Acinetobacter beijerinckii CIP 110307
Subsystem of 1217648.3 (emmamglass/ProbioticsAndWomensHealth), a genome-scale metabolic model of Acinetobacter beijerinckii CIP 110307. It holds 6 reactions and 2 genes.
The model file names no subsystems; reactions are grouped by the subsystem or pathway that their identifiers have in BiGG, VMH, KEGG or MetaCyc, so a group may be only a fragment of its pathway.
The model names genes by KEGG entries, such as pla:Plav_0029. These are probably homologs, not this organism's own genes.

reaction | equation | compartment | EC | gene rule | PMID
(-)-Limonene,NADPH:oxygen oxidoreductase (6-hydroxylating) | NADPH + O2 + H+ + Limonene -> (-)-trans-Carveol + H2O + NADP | cytosol | 1.14.13.48 | ag:AAC25032 | -
Carveol Dehydrogenase | NADP + (-)-trans-Carveol <-> Carvol + NADPH + H+ | cytosol | 1.1.1.243 | ag:AAC25032 | -
(-)-Limonene,NADPH:oxygen oxidoreductase (7-hydroxylating) | NADPH + O2 + H+ + Limonene -> Perillyl alcohol + H2O + NADP | cytosol | 1.14.13.49 | ag:AAC25032 | -
(+)-linalool,NADH:oxygen oxidoreductase (8-hydroxylating) | (+)-Linalool + NADH + O2 + H+ -> (E)-3,7-Dimethylocta-1,6-diene-3,8-diol + H2O + NAD | cytosol | 1.14.13.151 | pla:Plav_0029 | -
8-hydroxylinalool,NADH:oxygen 8-oxidoreductase | NADH + O2 + H+ + (E)-3,7-Dimethylocta-1,6-diene-3,8-diol -> (2E)-6-hydroxy-2,6-dimethylocta-2,7-dienal + 2 H2O + NAD | cytosol | 1.14.13.-, 1.14.13.151 | pla:Plav_0029 | -
(-)-linalool,NADH:oxygen oxidoreductase (8-hydroxylating) | (-)-3,7-dimethyl-1,6-octadien-3-ol + NADH + O2 + H+ -> H2O + NAD + (E)-3,7-Dimethylocta-1,6-diene-3,8-diol | cytosol | 1.14.13.151 | pla:Plav_0029 | -